Path2Models BMID000000141425: Riboflavin metabolism
Organism: Thermosediminibacter oceani (strain ATCC BAA-1034 / DSM 16646 / JW/IW-1228P)
12 reactions and 15 genes.
The model assigns no subsystems; reactions are grouped by the KEGG pathway of their KEGG reaction, so a group may be only a fragment of its pathway. Arrows are two-way because the pipeline did not curate directions.

reaction | equation | compartment | EC | gene rule | PMID
ATP:FMN adenylyltransferase | H(+) + ATP + flavin mononucleotide <-> diphosphate(3-) + FAD | intracellular | 2.7.7.2 | Toce_1233 or MetaCyc_GHIS_1250_MONOMER | -
GTP 7,8-8,9-dihydrolase (diphosphate-forming) | 3 H2O + GTP <-> 2 H(+) + diphosphate(3-) + formate + 2,5-diamino-4-hydroxy-6-(5-phosphonatoribosylamino)pyrimidine(3-) | intracellular | 3.5.4.25 | Toce_1693 or MetaCyc_GHIS_282_MONOMER or MetaCyc_GHIS_283_MONOMER or MetaCyc_GHIS_1727_MONOMER | -
2,5-Diamino-6-hydroxy-4-(5-phosphoribosylamino)-pyrimidine 2-aminohydrolase | H(+) + H2O + 2,5-diamino-4-hydroxy-6-(5-phosphonatoribosylamino)pyrimidine(3-) <-> NH4(+) + 5-amino-6-(5-phospho-D-ribosylamino)uracil | intracellular | 3.5.4.26 | Toce_1695 or MetaCyc_GHIS_1729_MONOMER | -
5-amino-6-(5-phosphoribitylamino)uracil:NADP+ 1'-oxidoreductase | H(+) + 5-amino-6-(5-phospho-D-ribosylamino)uracil + NADPH <-> 5-amino-6-(5-phospho-D-ribitylamino)uracil + NADP(+) | intracellular | 1.1.1.193 | Toce_1695 or MetaCyc_GHIS_1729_MONOMER | -
R07280 | 5-amino-6-(D-ribitylamino)uracil + phosphate <-> 5-amino-6-(5-phospho-D-ribitylamino)uracil + H2O | intracellular | 3.1.3.- | - | -
D-ribulose 5-phosphate formate-lyase (L-3,4-dihydroxybutan-2-one 4-phosphate-forming) | H(+) + 1-deoxy-L-glycero-tetrulose 4-phosphate + formate <-> D-ribulose 5-phosphate(2-) | intracellular | 4.1.99.12 | Toce_1693 or MetaCyc_GHIS_1727_MONOMER | -
ATP:riboflavin 5'-phosphotransferase | H(+) + flavin mononucleotide + ADP <-> riboflavin + ATP | intracellular | 2.7.1.26 | Toce_1233 or MetaCyc_GHIS_1250_MONOMER | -
6,7-Dimethyl-8-(1-D-ribityl)lumazine:6,7-dimethyl-8-(1-D-ribityl)lumazine 2,3-butanediyltransferase | H(+) + riboflavin + 5-amino-6-(D-ribitylamino)uracil <-> H(+) + 2 6,7-dimethyl-8-(1-D-ribityl)lumazine | intracellular | 2.5.1.9 | Toce_1694 or MetaCyc_GHIS_1726_MONOMER or MetaCyc_GHIS_1728_MONOMER | -
5-amino-6-(D-ribitylamino)uracil butanedionetransferase | H(+) + 6,7-dimethyl-8-(1-D-ribityl)lumazine + 2 H2O + phosphate <-> H(+) + 1-deoxy-L-glycero-tetrulose 4-phosphate + 5-amino-6-(D-ribitylamino)uracil | intracellular | 2.5.1.78, 2.5.1.9 | Toce_1692 or MetaCyc_GHIS_1726_MONOMER | -
CTP:riboflavin 5'-phosphotransferase | H(+) + CDP + flavin mononucleotide <-> riboflavin + CTP(3-) | intracellular | 2.7.1.161 | Toce_1233 | -
GTP 8,9-hydrolase (phosphate-forming) | 3 H2O + GTP <-> 2 H(+) + 2-amino-5-formylamino-6-(1-D-ribosylamino)pyrimidin-4(3H)-one 5'-phosphate + 2 phosphate | intracellular | 3.5.4.29 | MetaCyc_GHIS_282_MONOMER or MetaCyc_GHIS_283_MONOMER | -
FMNH2:NAD+ oxidoreductase | 2 H(+) + NADH(2-) + flavin mononucleotide <-> FMNH2 + NAD(+) | intracellular | 1.5.1.-, 1.5.1.29, 1.5.1.39, 1.5.1.41, 1.5.1.42 | MetaCyc_GHIS_266_MONOMER or MetaCyc_GHIS_1146_MONOMER or MetaCyc_GHIS_1581_MONOMER | -